A KEGG organism pathway
Organism: Pseudoalteromonas sp. JSTW (Prokaryotes > Bacteria > other Gammaproteobacteria > Pseudoalteromonas)
Derived from the reference map by orthology, which does not show that the pathway is active here.
Only part of this genome's gene assignments is listed here.

[Genes]
* pnp (GZH31_05090): polyribonucleotide nucleotidyltransferase [K00962; EC 2.7.7.8]
* ruvC (GZH31_09540): crossover junction endodeoxyribonuclease RuvC [K01159; EC 3.1.21.10]
* dnaB (GZH31_14075): replicative DNA helicase [K02314; EC 5.6.2.3]
* dnaG (GZH31_02815): DNA primase [K02316; EC 2.7.7.101]
* polA (GZH31_01845): DNA polymerase I [K02335; EC 2.7.7.7]
* dnaE (GZH31_05475): DNA polymerase III subunit alpha [K02337; EC 2.7.7.7]
* dnaN (GZH31_00010): DNA polymerase III subunit beta [K02338; EC 2.7.7.7]
* holA (GZH31_10410): DNA polymerase III subunit delta [K02340; EC 2.7.7.7]
* dnaX (GZH31_09915): DNA polymerase III subunit gamma/tau [K02343; EC 2.7.7.7]
* priB (GZH31_14130): primosomal replication protein N [K02686]
* ssb (GZH31_14290): single-strand DNA-binding protein [K03111]
* ruvB (GZH31_09530): holliday junction DNA helicase RuvB [K03551; EC 5.6.2.4]
* recA (GZH31_03345): recombination protein RecA [K03553]
* recD (GZH31_09405): exodeoxyribonuclease V alpha subunit [K03581; EC 3.1.11.5]
* recB (GZH31_09410): exodeoxyribonuclease V beta subunit [K03582; EC 3.1.11.5]
* recC (GZH31_09415): exodeoxyribonuclease V gamma subunit [K03583; EC 3.1.11.5]
* recO (GZH31_11860): DNA repair protein RecO (recombination protein O) [K03584]
* recF (GZH31_00015): DNA replication and repair protein RecF [K03629]
* recN (GZH31_09795): DNA repair protein RecN (Recombination protein N) [K03631]
* recG (GZH31_13965): ATP-dependent DNA helicase RecG [K03655; EC 5.6.2.4]
* uvrD (GZH31_00715): ATP-dependent DNA helicase UvrD/PcrA/SRS2 [K03657; EC 5.6.2.4]
* priA (GZH31_14410): primosomal protein N' (replication factor Y) (superfamily II helicase) [K04066; EC 5.6.2.4]
* recJ (GZH31_03855): single-stranded-DNA-specific exonuclease [K07462; EC 3.1.-.-]

This pathway is Homologous recombination - Pseudoalteromonas sp. JSTW.
KEGG pathway psjs03440
Class: Genetic Information Processing > Replication and repair
